One subsystem of Gut microbiome atlas model msp_0154, a genome-scale metabolic model of Fusicatenibacter saccharivorans (metagenomic species pangenome msp_0154): 4 reactions.
The model file names no subsystems; reactions are grouped by the subsystem or pathway that their identifiers have in BiGG, VMH, KEGG or MetaCyc, so a group may be only a fragment of its pathway.

1. alcophosphamide:NAD+ oxidoreductase, EC 1.1.1.1
   NADH + H+ + Aldophosphamide <=> NAD + Alcophosphamide  (cytosol)

2. 2-phenyl-1,3-propanediol monocarbamate:NAD+ oxidoreductase, EC 1.1.1.1
   NADH + H+ + 3-Carbamoyl-2-phenylpropionaldehyde => NAD + 2-Phenyl-1,3-propanediol monocarbamate  (cytosol)

3. 4-hydroxy-5-phenyltetrahydro-1,3-oxazin-2-one:NAD+ oxidoreductase, EC 1.1.1.1
   NADH + H+ + 5-Phenyl-1,3-oxazinane-2,4-dione => NAD + 4-Hydroxy-5-phenyltetrahydro-1,3-oxazin-2-one  (cytosol)

4. Monoethylglycinexylidide amidohydrolase, EC 3.1.1.1
   H2O + Monoethylglycinexylidide <=> H+ + 2,6-DMA + N-Ethylglycine  (cytosol)

Subsystem: Drug metabolism - cytochrome P450